A KEGG organism pathway
Organism: Listeria monocytogenes NE dc2014 (Prokaryotes > Bacteria > Bacilli > Listeria)
Projected from a reference pathway through KEGG orthologs, so not all of it need apply to this organism.

## Genes
CQ02_02445: internalin [K13731]

Name of this pathway: Bacterial invasion of epithelial cells - Listeria monocytogenes NE dc2014
KEGG pathway lmok05100
Class: Human Diseases > Infectious disease: bacterial

Many pathogenic bacteria can invade phagocytic and non-phagocytic cells and colonize them intracellularly, then become disseminated to other cells. Invasive bacteria induce their own uptake by non-phagocytic host cells (e.g. epithelial cells) using two mechanisms referred to as zipper model and trigger model. Listeria, Staphylococcus, Streptococcus, and Yersinia are examples of bacteria that enter using the zipper model. These bacteria express proteins on their surfaces that interact with cellular receptors, initiating signalling cascades that result in close apposition of the cellular membrane around the entering bacteria. Shigella and Salmonella are the examples of bacteria entering cells using the trigger model. These bacteria use type III secretion systems to inject protein effectors that interact with the actin cytoskeleton.
